Xylan Metabolism in an organism or community that the file does not name
Subsystem of SRR9206099.asm1 (Gibbons-Lab/2021_microbiome_course_data), a genome-scale metabolic model of an organism or community that the file does not name. It holds 4 reactions and 2 genes.
The model file names no subsystems; reactions are grouped by the subsystem or pathway that their identifiers have in BiGG, VMH, KEGG or MetaCyc, so a group may be only a fragment of its pathway.

1. Alpha-glucuronidase, de-branching xylan
   H2O + Xylan (4 backbone units, 1 glcur side chain) <-> D-Glucuronate + Xylotetraose  (cytosol)

2. Exo-xylosidase
   3 H2O + Xylotetraose <-> 4 D-Xylose  (cytosol)
   Genes: k141_103_46 or k141_124_5

3. Exo-xylosidase
   2 H2O + Xylotriose <-> 3 D-Xylose  (cytosol)
   Genes: k141_103_46 or k141_124_5

4. Exo-xylosidase
   H2O + Xylobiose <-> 2 D-Xylose  (cytosol)
   Genes: k141_103_46 or k141_124_5

Genes: k141_103_46, k141_124_5